Glycolysis/gluconeogenesis in Mus musculus
Subsystem of Mus musculus (SchroederLabWSU/ecMMU1868-TPS), a genome-scale metabolic model of Mus musculus. It holds 151 reactions and 78 genes.

reaction | equation | compartment | EC | gene rule | PMID
ALCD2x_EXP_1: Alcohol dehydrogenase (ethanol) | Ethanol + NAD+ + 0.0905245 prot_E0CXV3 → Acetaldehyde + H+ + NADH | cytoplasm | 1.1.1.1, 1.1.1.71 | Adh1 | -
ALDD2x_EXP_1: Aldehyde dehydrogenase (acetaldehyde, NAD) | Acetaldehyde + H2O + NAD+ + 1.4112 prot_B7ZN13 → Acetate + 2 H+ + NADH | cytoplasm | 1.2.1.3, 1.2.1.5 | Aldh3a1 | -
ACS_EXP_1: Acetyl-CoA synthetase | Acetate + ATP + CoA + 1.95501 prot_Q8K3J7 → Acetyl Coenzyme A + AMP + Diphosphate | cytoplasm | 6.2.1.1 | Aacs | -
ACS_EXP_2: Acetyl-CoA synthetase | Acetate + ATP + CoA + 0.00233082 prot_Q8C141 → Acetyl Coenzyme A + AMP + Diphosphate | cytoplasm | 6.2.1.1 | Acss2 | -
ALDD2x_EXP_10: Aldehyde dehydrogenase (acetaldehyde, NAD) | Acetaldehyde + H2O + NAD+ + 3.24983 prot_Q3UIA4 → Acetate + 2 H+ + NADH | cytoplasm | 1.2.1.3, 1.2.1.5 | Aldh1a3 | -
ALDD2x_EXP_11: Aldehyde dehydrogenase (acetaldehyde, NAD) | Acetaldehyde + H2O + NAD+ + 0.81152 prot_Q9CZS1 → Acetate + 2 H+ + NADH | cytoplasm | 1.2.1.3, 1.2.1.5 | Aldh1b1 | -
ALDD2x_EXP_2: Aldehyde dehydrogenase (acetaldehyde, NAD) | Acetaldehyde + H2O + NAD+ + 0.190045 prot_E9Q1G1 → Acetate + 2 H+ + NADH | cytoplasm | 1.2.1.3, 1.2.1.5 | Aldh7a1 | -
ALDD2x_EXP_3: Aldehyde dehydrogenase (acetaldehyde, NAD) | Acetaldehyde + H2O + NAD+ + 3.27697 prot_Q62148 → Acetate + 2 H+ + NADH | cytoplasm | 1.2.1.3, 1.2.1.5 | Aldh1a2 | -
ALDD2x_EXP_4: Aldehyde dehydrogenase (acetaldehyde, NAD) | Acetaldehyde + H2O + NAD+ + 5.12172 prot_B1ATI0 → Acetate + 2 H+ + NADH | cytoplasm | 1.2.1.3, 1.2.1.5 | Aldh3a2 | -
ALDD2x_EXP_5: Aldehyde dehydrogenase (acetaldehyde, NAD) | Acetaldehyde + H2O + NAD+ + 0.630674 prot_A0A087WS45 → Acetate + 2 H+ + NADH | cytoplasm | 1.2.1.3, 1.2.1.5 | Aldh3b3 | -
ALDD2x_EXP_6: Aldehyde dehydrogenase (acetaldehyde, NAD) | Acetaldehyde + H2O + NAD+ + 0.747081 prot_E9Q3E1 → Acetate + 2 H+ + NADH | cytoplasm | 1.2.1.3, 1.2.1.5 | Aldh3b2 | -
ALDD2x_EXP_7: Aldehyde dehydrogenase (acetaldehyde, NAD) | Acetaldehyde + H2O + NAD+ + 1.78915 prot_Q3TX25 → Acetate + 2 H+ + NADH | cytoplasm | 1.2.1.3, 1.2.1.5 | Aldh3b1 | -
ALDD2x_EXP_8: Aldehyde dehydrogenase (acetaldehyde, NAD) | Acetaldehyde + H2O + NAD+ + 0.76802 prot_P24549 → Acetate + 2 H+ + NADH | cytoplasm | 1.2.1.3, 1.2.1.5 | Aldh1a1 | -
ALDD2x_EXP_9: Aldehyde dehydrogenase (acetaldehyde, NAD) | Acetaldehyde + H2O + NAD+ + 0.754836 prot_A7VL18 → Acetate + 2 H+ + NADH | cytoplasm | 1.2.1.3, 1.2.1.5 | Aldh9a1 | -
ALDD2y_EXP_1: Aldehyde dehydrogenase (acetaldehyde, NADP) | Acetaldehyde + H2O + NADP+ + 0.754836 prot_A7VL18 → Acetate + 2 H+ + NADPH | cytoplasm | 1.2.1.-, 1.2.1.4, 1.2.1.5 | Aldh9a1 | -
ALDD2y_EXP_2: Aldehyde dehydrogenase (acetaldehyde, NADP) | Acetaldehyde + H2O + NADP+ + 1.78915 prot_Q3TX25 → Acetate + 2 H+ + NADPH | cytoplasm | 1.2.1.-, 1.2.1.4, 1.2.1.5 | Aldh3b1 | -
ALDD2y_EXP_3: Aldehyde dehydrogenase (acetaldehyde, NADP) | Acetaldehyde + H2O + NADP+ + 1.5937 prot_B7ZN13 → Acetate + 2 H+ + NADPH | cytoplasm | 1.2.1.-, 1.2.1.4, 1.2.1.5 | Aldh3a1 | -
ALDD2y_EXP_4: Aldehyde dehydrogenase (acetaldehyde, NADP) | Acetaldehyde + H2O + NADP+ + 3.27697 prot_Q62148 → Acetate + 2 H+ + NADPH | cytoplasm | 1.2.1.-, 1.2.1.4, 1.2.1.5 | Aldh1a2 | -
ALDD2y_EXP_5: Aldehyde dehydrogenase (acetaldehyde, NADP) | Acetaldehyde + H2O + NADP+ + 0.573932 prot_A0A087WS45 → Acetate + 2 H+ + NADPH | cytoplasm | 1.2.1.-, 1.2.1.4, 1.2.1.5 | Aldh3b3 | -
ALDD2y_EXP_6: Aldehyde dehydrogenase (acetaldehyde, NADP) | Acetaldehyde + H2O + NADP+ + 0.747081 prot_E9Q3E1 → Acetate + 2 H+ + NADPH | cytoplasm | 1.2.1.-, 1.2.1.4, 1.2.1.5 | Aldh3b2 | -
ALDD2y_EXP_7: Aldehyde dehydrogenase (acetaldehyde, NADP) | Acetaldehyde + H2O + NADP+ + 5.32754 prot_B1ATI0 → Acetate + 2 H+ + NADPH | cytoplasm | 1.2.1.-, 1.2.1.4, 1.2.1.5 | Aldh3a2 | -
ALDD2y_EXP_8: Aldehyde dehydrogenase (acetaldehyde, NADP) | Acetaldehyde + H2O + NADP+ + 0.81152 prot_Q9CZS1 → Acetate + 2 H+ + NADPH | cytoplasm | 1.2.1.-, 1.2.1.4, 1.2.1.5 | Aldh1b1 | -
ALCD2x_EXP_2: Alcohol dehydrogenase (ethanol) | Ethanol + NAD+ + 29.922 prot_A0A087WS19 → Acetaldehyde + H+ + NADH | cytoplasm | 1.1.1.1, 1.1.1.71 | Adhfe1 | -
ALCD2x_EXP_3: Alcohol dehydrogenase (ethanol) | Ethanol + NAD+ + 0.106876 prot_Q496S1 → Acetaldehyde + H+ + NADH | cytoplasm | 1.1.1.1, 1.1.1.71 | Adh4 | -
ALCD2x_EXP_4: Alcohol dehydrogenase (ethanol) | Ethanol + NAD+ + 1.28027 prot_A0A1D5RMB0 → Acetaldehyde + H+ + NADH | cytoplasm | 1.1.1.1, 1.1.1.71 | Adh6b | -
ALCD2x_EXP_5: Alcohol dehydrogenase (ethanol) | Ethanol + NAD+ + 30.2633 prot_A0A494BB38 → Acetaldehyde + H+ + NADH | cytoplasm | 1.1.1.1, 1.1.1.71 | Ptgr3 | -
ALCD2x_EXP_6: Alcohol dehydrogenase (ethanol) | Ethanol + NAD+ + 3.54257 prot_A0A0G2JDX2 → Acetaldehyde + H+ + NADH | cytoplasm | 1.1.1.1, 1.1.1.71 | Adh5 | -
ALCD2x_EXP_7: Alcohol dehydrogenase (ethanol) | Ethanol + NAD+ + 0.0515736 prot_Q3UMM7 → Acetaldehyde + H+ + NADH | cytoplasm | 1.1.1.1, 1.1.1.71 | Adh7 | -
ALCD2y: Alcohol dehydrogenase (ethanol, NADP) | Ethanol + NADP+ + 0.121081 prot_Q3UJW9 → Acetaldehyde + H+ + NADPH | cytoplasm | 1.1.1.1, 1.1.1.184, 1.1.1.2, 1.1.1.21, 1.1.1.71 | Akr1a1 | -
ALDD2xm_EXP_1: Aldehyde dehydrogenase  acetylaldehyde  NAD   mitochondrial | Acetaldehyde [mitochondrion] + H2O [mitochondrion] + NAD+ [mitochondrion] + 0.81152 prot_Q9CZS1 [cytoplasm] → Acetate [mitochondrion] + 2 H+ [mitochondrion] + NADH [mitochondrion] | several | 1.2.1.3, 1.2.1.5 | Aldh1b1 | -
ACSm: Acetyl CoA synthetase | Acetate [mitochondrion] + ATP [mitochondrion] + CoA [mitochondrion] + 0.00220606 prot_Q3TZ45 [cytoplasm] → Acetyl Coenzyme A [mitochondrion] + AMP [mitochondrion] + Diphosphate [mitochondrion] | several | 6.2.1.1 | Acss1 | -
ALDD2xm_EXP_2: Aldehyde dehydrogenase  acetylaldehyde  NAD   mitochondrial | Acetaldehyde [mitochondrion] + H2O [mitochondrion] + NAD+ [mitochondrion] + 0.223668 prot_A0A0G2JF60 [cytoplasm] → Acetate [mitochondrion] + 2 H+ [mitochondrion] + NADH [mitochondrion] | several | 1.2.1.3, 1.2.1.5 | Aldh2 | -
CAT2p: Catalase A, peroxisomal (ethanol) | Ethanol [peroxisome] + Hydrogen Peroxide [peroxisome] + 0.00030617 prot_P24270 [cytoplasm] → Acetaldehyde [peroxisome] + 2 H2O [peroxisome] | several | 1.11.1.6 | Cat | -
ETOHMO: Ethanol monooxygenase | Ethanol + H+ + NADPH + Oxygen + 0.113145 prot_A0A1B0GSV7 → Acetaldehyde + 2 H2O + NADP+ | cytoplasm | - | Cyp2e1 | -
G3PD2m: Glycerol-3-phosphate dehydrogenase (FAD), mitochondrial | FAD [mitochondrion] + Glycerol 3-Phosphate [cytoplasm] + 0.690941 prot_A2AQR0 [cytoplasm] → Dihydroxyacetone Phosphate [cytoplasm] + FADH2 [mitochondrion] | several | 1.1.99.5 | Gpd2 | -
FBA_REV_EXP_1: Fructose-bisphosphate aldolase (reversible) | Dihydroxyacetone Phosphate + Glyceraldehyde 3-Phosphate + 6266.67 prot_A6ZI44 → D-Fructose 1,6-Bisphosphate | cytoplasm | 4.1.2.13 | Aldoa | -
FBA_EXP_1: Fructose-bisphosphate aldolase | D-Fructose 1,6-Bisphosphate + 0.209939 prot_A6ZI44 → Dihydroxyacetone Phosphate + Glyceraldehyde 3-Phosphate | cytoplasm | 4.1.2.13 | Aldoa | -
FBA_REV_EXP_2: Fructose-bisphosphate aldolase (reversible) | Dihydroxyacetone Phosphate + Glyceraldehyde 3-Phosphate + 5471.53 prot_P05063 → D-Fructose 1,6-Bisphosphate | cytoplasm | 4.1.2.13 | Aldoc | -
FBA_EXP_2: Fructose-bisphosphate aldolase | D-Fructose 1,6-Bisphosphate + 0.183301 prot_P05063 → Dihydroxyacetone Phosphate + Glyceraldehyde 3-Phosphate | cytoplasm | 4.1.2.13 | Aldoc | -
FBA_REV_EXP_3: Fructose-bisphosphate aldolase (reversible) | Dihydroxyacetone Phosphate + Glyceraldehyde 3-Phosphate + 5489.03 prot_Q3TJ66 → D-Fructose 1,6-Bisphosphate | cytoplasm | 4.1.2.13 | Aldob | -
FBA_EXP_3: Fructose-bisphosphate aldolase | D-Fructose 1,6-Bisphosphate + 0.183887 prot_Q3TJ66 → Dihydroxyacetone Phosphate + Glyceraldehyde 3-Phosphate | cytoplasm | 4.1.2.13 | Aldob | -
TPI: Triose-phosphate isomerase | Dihydroxyacetone Phosphate + 0.011626 prot_H7BXC3 → Glyceraldehyde 3-Phosphate | cytoplasm | 5.3.1.1 | Tpi1 | -
GAPD_EXP_1: Glyceraldehyde-3-phosphate dehydrogenase | Glyceraldehyde 3-Phosphate + NAD+ + Orthophosphate + 0.0458844 prot_A0A0A0MQF6 → 3-Phospho-D-Glyceroyl Phosphate + H+ + NADH | cytoplasm | 1.2.1.12, 1.2.1.59 | Gapdh | -
ACYP_EXP_1: Acylphosphatase | 3-Phospho-D-Glyceroyl Phosphate + H2O + 8.25522 prot_Q14BN8 → 3-Phospho-D-Glycerate + H+ + Orthophosphate | cytoplasm | 3.6.1.7 | Rwdd2a | -
PGK_EXP_1: Phosphoglycerate kinase | 3-Phospho-D-Glycerate + ATP + 0.00282913 prot_B0LAA9 → 3-Phospho-D-Glyceroyl Phosphate + ADP | cytoplasm | 2.7.2.3 | Pgk1 | -
ACYP_EXP_2: Acylphosphatase | 3-Phospho-D-Glyceroyl Phosphate + H2O + 0.0282004 prot_P56375 → 3-Phospho-D-Glycerate + H+ + Orthophosphate | cytoplasm | 3.6.1.7 | Acyp2 | -
PGK_EXP_2: Phosphoglycerate kinase | 3-Phospho-D-Glycerate + ATP + 5.51478 prot_A0A0A6YX61 → 3-Phospho-D-Glyceroyl Phosphate + ADP | cytoplasm | 2.7.2.3 | Mia3 | -
ACYP_EXP_3: Acylphosphatase | 3-Phospho-D-Glyceroyl Phosphate + H2O + 0.0411776 prot_E9QJT5 → 3-Phospho-D-Glycerate + H+ + Orthophosphate | cytoplasm | 3.6.1.7 | Acyp1 | -
PGK_EXP_3: Phosphoglycerate kinase | 3-Phospho-D-Glycerate + ATP + 0.014957 prot_P09041 → 3-Phospho-D-Glyceroyl Phosphate + ADP | cytoplasm | 2.7.2.3 | Pgk2 | -
DPGM_EXP_1: Diphosphoglyceromutase | 3-Phospho-D-Glyceroyl Phosphate + 0.00260226 prot_P15327 → 2,3-Bisphosphonato-D-Glycerate + H+ | cytoplasm | 5.4.2.4 | Bpgm | -
DPGM_REV_EXP_1: Diphosphoglyceromutase (reversible) | 2,3-Bisphosphonato-D-Glycerate + H+ + 0.00260226 prot_P15327 → 3-Phospho-D-Glyceroyl Phosphate | cytoplasm | 5.4.2.4 | Bpgm | -
DPGM_EXP_2: Diphosphoglyceromutase | 3-Phospho-D-Glyceroyl Phosphate + 0.715036 prot_Q6NWV5 → 2,3-Bisphosphonato-D-Glycerate + H+ | cytoplasm | 5.4.2.4 | Pgam1 | -
DPGM_REV_EXP_2: Diphosphoglyceromutase (reversible) | 2,3-Bisphosphonato-D-Glycerate + H+ + 0.382393 prot_Q6NWV5 → 3-Phospho-D-Glyceroyl Phosphate | cytoplasm | 5.4.2.4 | Pgam1 | -
DPGM_EXP_3: Diphosphoglyceromutase | 3-Phospho-D-Glyceroyl Phosphate + 0.00250234 prot_Q5NCI4 → 2,3-Bisphosphonato-D-Glycerate + H+ | cytoplasm | 5.4.2.4 | Pgam2 | -
DPGM_REV_EXP_3: Diphosphoglyceromutase (reversible) | 2,3-Bisphosphonato-D-Glycerate + H+ + 0.00250234 prot_Q5NCI4 → 3-Phospho-D-Glyceroyl Phosphate | cytoplasm | 5.4.2.4 | Pgam2 | -
GAPD_REV_EXP_1: Glyceraldehyde-3-phosphate dehydrogenase (reversible) | 3-Phospho-D-Glyceroyl Phosphate + H+ + NADH + 0.145962 prot_A0A0A0MQF6 → Glyceraldehyde 3-Phosphate + NAD+ + Orthophosphate | cytoplasm | 1.2.1.12, 1.2.1.59 | Gapdh | -
GAPD_EXP_2: Glyceraldehyde-3-phosphate dehydrogenase | Glyceraldehyde 3-Phosphate + NAD+ + Orthophosphate → 3-Phospho-D-Glyceroyl Phosphate + H+ + NADH | cytoplasm | 1.2.1.12, 1.2.1.59 | Gapdh-ps15 | -
GAPD_REV_EXP_2: Glyceraldehyde-3-phosphate dehydrogenase (reversible) | 3-Phospho-D-Glyceroyl Phosphate + H+ + NADH → Glyceraldehyde 3-Phosphate + NAD+ + Orthophosphate | cytoplasm | 1.2.1.12, 1.2.1.59 | Gapdh-ps15 | -
GAPD_EXP_3: Glyceraldehyde-3-phosphate dehydrogenase | Glyceraldehyde 3-Phosphate + NAD+ + Orthophosphate + 0.0563189 prot_A0A0R4J0X7 → 3-Phospho-D-Glyceroyl Phosphate + H+ + NADH | cytoplasm | 1.2.1.12, 1.2.1.59 | Gapdhs | -
GAPD_REV_EXP_3: Glyceraldehyde-3-phosphate dehydrogenase (reversible) | 3-Phospho-D-Glyceroyl Phosphate + H+ + NADH + 0.179155 prot_A0A0R4J0X7 → Glyceraldehyde 3-Phosphate + NAD+ + Orthophosphate | cytoplasm | 1.2.1.12, 1.2.1.59 | Gapdhs | -
TPI_REV: Triose-phosphate isomerase (reversible) | Glyceraldehyde 3-Phosphate + 0.000576605 prot_H7BXC3 → Dihydroxyacetone Phosphate | cytoplasm | 5.3.1.1 | Tpi1 | -
PGK_REV_EXP_1: Phosphoglycerate kinase (reversible) | 3-Phospho-D-Glyceroyl Phosphate + ADP + 0.00089505 prot_B0LAA9 → 3-Phospho-D-Glycerate + ATP | cytoplasm | 2.7.2.3 | Pgk1 | -
PGM_REV_EXP_1: Phosphoglycerate mutase (reversible) | 3-Phospho-D-Glycerate + 0.00260226 prot_P15327 → 2-Phospho-D-Glycerate | cytoplasm | 5.4.2.1, 5.4.2.11, 5.4.2.12 | Bpgm | -
ENO_EXP_1: Enolase | 2-Phospho-D-Glycerate → H2O + Phosphoenolpyruvate | cytoplasm | 4.2.1.11 | Eno1b | -
AGPOP: DGTP:pyruvate 2-O-phosphotransferase, cytosol | Deoxyguanosine-5'-Diphosphate + H+ + Phosphoenolpyruvate + 0.0145105 prot_A7MCU9 → Deoxyguanosine-5'-Triphosphate + Pyruvate | cytoplasm | 2.7.1.40 | Pklr | -
LDH_L_REV_EXP_1: L-lactate dehydrogenase (reversible) | H+ + NADH + 0.0212487 prot_A0A0N4SVV8 + 0.0221931 prot_A0A1B0GQX5 + Pyruvate → (S)-Lactate + NAD+ | cytoplasm | 1.1.1.27 | Ldhb and Ldha | -
LDH_L_EXP_1: L-lactate dehydrogenase | (S)-Lactate + NAD+ + 0.0903889 prot_A0A0N4SVV8 + 0.094406 prot_A0A1B0GQX5 → H+ + NADH + Pyruvate | cytoplasm | 1.1.1.27 | Ldhb and Ldha | -
LDH_L_REV_EXP_2: L-lactate dehydrogenase (reversible) | H+ + NADH + 0.0422433 prot_Q8BVP2 + Pyruvate → (S)-Lactate + NAD+ | cytoplasm | 1.1.1.27 | Ldhal6b | -
LDH_L_EXP_2: L-lactate dehydrogenase | (S)-Lactate + NAD+ + 0.179697 prot_Q8BVP2 → H+ + NADH + Pyruvate | cytoplasm | 1.1.1.27 | Ldhal6b | -
LDH_L_REV_EXP_3: L-lactate dehydrogenase (reversible) | H+ + NADH + 0.0221931 prot_A0A1B0GQX5 + Pyruvate → (S)-Lactate + NAD+ | cytoplasm | 1.1.1.27 | Ldha | -
LDH_L_EXP_3: L-lactate dehydrogenase | (S)-Lactate + NAD+ + 0.094406 prot_A0A1B0GQX5 → H+ + NADH + Pyruvate | cytoplasm | 1.1.1.27 | Ldha | -
LDH_L_REV_EXP_4: L-lactate dehydrogenase (reversible) | H+ + NADH + 0.0212487 prot_A0A0N4SVV8 + Pyruvate → (S)-Lactate + NAD+ | cytoplasm | 1.1.1.27 | Ldhb | -
LDH_L_EXP_4: L-lactate dehydrogenase | (S)-Lactate + NAD+ + 0.0903889 prot_A0A0N4SVV8 → H+ + NADH + Pyruvate | cytoplasm | 1.1.1.27 | Ldhb | -
LDH_L_REV_EXP_5: L-lactate dehydrogenase (reversible) | H+ + NADH + 0.0252944 prot_D3YVR7 + Pyruvate → (S)-Lactate + NAD+ | cytoplasm | 1.1.1.27 | Ldhc | -
LDH_L_EXP_5: L-lactate dehydrogenase | (S)-Lactate + NAD+ + 0.107598 prot_D3YVR7 → H+ + NADH + Pyruvate | cytoplasm | 1.1.1.27 | Ldhc | -
LDH_L_REV_EXP_6: L-lactate dehydrogenase (reversible) | H+ + NADH + 0.155637 prot_A0A140LHE8 + Pyruvate → (S)-Lactate + NAD+ | cytoplasm | 1.1.1.27 | Uevld | -
LDH_L_EXP_6: L-lactate dehydrogenase | (S)-Lactate + NAD+ + 1.2013 prot_A0A140LHE8 → H+ + NADH + Pyruvate | cytoplasm | 1.1.1.27 | Uevld | -
ENO_REV_EXP_1: Enolase (reversible) | H2O + Phosphoenolpyruvate → 2-Phospho-D-Glycerate | cytoplasm | 4.2.1.11 | Eno1b | -
ENO_EXP_2: Enolase | 2-Phospho-D-Glycerate + 0.160317 prot_P17182 → H2O + Phosphoenolpyruvate | cytoplasm | 4.2.1.11 | Eno1 | -
ENO_REV_EXP_2: Enolase (reversible) | H2O + Phosphoenolpyruvate + 0.384348 prot_P17182 → 2-Phospho-D-Glycerate | cytoplasm | 4.2.1.11 | Eno1 | -
ENO_EXP_3: Enolase | 2-Phospho-D-Glycerate + 0.0700702 prot_J3QPZ9 → H2O + Phosphoenolpyruvate | cytoplasm | 4.2.1.11 | Eno3 | -
ENO_REV_EXP_3: Enolase (reversible) | H2O + Phosphoenolpyruvate + 0.167987 prot_J3QPZ9 → 2-Phospho-D-Glycerate | cytoplasm | 4.2.1.11 | Eno3 | -
ENO_EXP_4: Enolase | 2-Phospho-D-Glycerate + 0.0345681 prot_A0A0N4SUI6 → H2O + Phosphoenolpyruvate | cytoplasm | 4.2.1.11 | Eno2 | -
ENO_REV_EXP_4: Enolase (reversible) | H2O + Phosphoenolpyruvate + 0.361304 prot_A0A0N4SUI6 → 2-Phospho-D-Glycerate | cytoplasm | 4.2.1.11 | Eno2 | -
PGM_EXP_1: Phosphoglycerate mutase | 2-Phospho-D-Glycerate + 0.00260226 prot_P15327 → 3-Phospho-D-Glycerate | cytoplasm | 5.4.2.1, 5.4.2.11, 5.4.2.12 | Bpgm | -
PGM_REV_EXP_2: Phosphoglycerate mutase (reversible) | 3-Phospho-D-Glycerate + 0.161185 prot_Q6NWV5 → 2-Phospho-D-Glycerate | cytoplasm | 5.4.2.1, 5.4.2.11, 5.4.2.12 | Pgam1 | -
PGM_EXP_2: Phosphoglycerate mutase | 2-Phospho-D-Glycerate + 0.183147 prot_Q6NWV5 → 3-Phospho-D-Glycerate | cytoplasm | 5.4.2.1, 5.4.2.11, 5.4.2.12 | Pgam1 | -
PGM_REV_EXP_3: Phosphoglycerate mutase (reversible) | 3-Phospho-D-Glycerate + 0.00250234 prot_Q5NCI4 → 2-Phospho-D-Glycerate | cytoplasm | 5.4.2.1, 5.4.2.11, 5.4.2.12 | Pgam2 | -
PGM_EXP_3: Phosphoglycerate mutase | 2-Phospho-D-Glycerate + 0.00250234 prot_Q5NCI4 → 3-Phospho-D-Glycerate | cytoplasm | 5.4.2.1, 5.4.2.11, 5.4.2.12 | Pgam2 | -
PYK2: Pyruvate kinase(2) | H+ + Phosphoenolpyruvate + 0.0145105 prot_A7MCU9 + Uridine Diphosphate → Pyruvate + Uridine-5'-TrIphosphate | cytoplasm | 2.7.1.40 | Pklr | -
PYK3: Pyruvate kinase(3) | GDP + H+ + Phosphoenolpyruvate + 0.0145105 prot_A7MCU9 → GTP + Pyruvate | cytoplasm | 2.7.1.40 | Pklr | -
PEPCK_re: Phosphoenolpyruvate carboxykinase (GTP) | GTP + Oxaloacetate + 0.356883 prot_Q8BSX3 → CO2 + GDP + Phosphoenolpyruvate | cytoplasm | 4.1.1.32 | Pck1 | -
PYK4: Pyruvate kinase(4) | Cytidine-5'-DIphosphate + H+ + Phosphoenolpyruvate + 0.0145105 prot_A7MCU9 → Cytidine-5'-Triphosphate + Pyruvate | cytoplasm | 2.7.1.40 | Pklr | -
PYK_EXP_1: Pyruvate kinase | ADP + H+ + Phosphoenolpyruvate + 0.013594 prot_P52480 → ATP + Pyruvate | cytoplasm | 2.7.1.40 | Pkm | -
PYK_EXP_2: Pyruvate kinase | ADP + H+ + Phosphoenolpyruvate + 0.0145105 prot_A7MCU9 → ATP + Pyruvate | cytoplasm | 2.7.1.40 | Pklr | -
r0280: DATP:pyruvate O2-phosphotransferase Purine metabolism EC:2.7.1.40 | Deoxyadenosine Diphosphate + H+ + Phosphoenolpyruvate + 0.0145105 prot_A7MCU9 → Deoxyadenosine Triphosphate + Pyruvate | cytoplasm | 2.7.1.40 | Pklr | -
r0355_EXP_1: Glycolysis / Glyconeogenesis EC:2.7.1.1 | Deoxyadenosine Triphosphate + D-Glucose + 0.0066568 prot_Q6LE83 → Deoxyadenosine Diphosphate + D-Glucose 6-Phosphate + H+ | cytoplasm | 2.7.1.1, 2.7.1.2 | Gck | -
HMR_7748_REV: Alpha-D-Glucose 6-Phosphate Ketol-Isomerase (reversible) | D-Glucose 6-Phosphate + 0.00594444 prot_A0A0U1RQ18 → Beta-D-Glucose-6-Phosphate | cytoplasm | - | Gpi1 | -
HMR_7748: Alpha-D-Glucose 6-Phosphate Ketol-Isomerase | Beta-D-Glucose-6-Phosphate + 0.00571581 prot_A0A0U1RQ18 → D-Glucose 6-Phosphate | cytoplasm | - | Gpi1 | -
PGI: Glucose-6-phosphate isomerase | D-Glucose 6-Phosphate + 0.00594444 prot_A0A0U1RQ18 → D-Fructose 6-Phosphate | cytoplasm | 5.3.1.9 | Gpi1 | -
HMR_7749_REV: Beta-D-Glucose 6-Phosphate Ketol-Isomerase (reversible) | D-Fructose 6-Phosphate + 0.0091453 prot_A0A0U1RQ18 → Beta-D-Glucose-6-Phosphate | cytoplasm | - | Gpi1 | -
HMR_7749: Beta-D-Glucose 6-Phosphate Ketol-Isomerase | Beta-D-Glucose-6-Phosphate + 0.00571581 prot_A0A0U1RQ18 → D-Fructose 6-Phosphate | cytoplasm | - | Gpi1 | -
PFK_EXP_1: Phosphofructokinase | ATP + D-Fructose 6-Phosphate + 0.396051 prot_Q8C605 → ADP + D-Fructose 1,6-Bisphosphate + H+ | cytoplasm | 2.7.1.11 | Pfkp | -
FBP_EXP_1: Fructose-bisphosphatase | D-Fructose 1,6-Bisphosphate + H2O + 3.97603 prot_P35846 → D-Fructose 6-Phosphate + Orthophosphate | cytoplasm | 3.1.3.11 | Fbp1 | -
PFK_EXP_2: Phosphofructokinase | ATP + D-Fructose 6-Phosphate + 1.58074 prot_P12382 → ADP + D-Fructose 1,6-Bisphosphate + H+ | cytoplasm | 2.7.1.11 | Pfkl | -
FBP_EXP_2: Fructose-bisphosphatase | D-Fructose 1,6-Bisphosphate + H2O + 1.73892 prot_Q05685 → D-Fructose 6-Phosphate + Orthophosphate | cytoplasm | 3.1.3.11 | Fbp2 | -
PFK_EXP_3: Phosphofructokinase | ATP + D-Fructose 6-Phosphate + 0.395185 prot_P12382 + 0.396051 prot_Q8C605 → ADP + D-Fructose 1,6-Bisphosphate + H+ | cytoplasm | 2.7.1.11 | Pfkp and Pfkl | -
PFK_EXP_4: Phosphofructokinase | ATP + D-Fructose 6-Phosphate + 0.394764 prot_P47857 + 0.396051 prot_Q8C605 → ADP + D-Fructose 1,6-Bisphosphate + H+ | cytoplasm | 2.7.1.11 | Pfkp and Pfkm | -
PFK_EXP_5: Phosphofructokinase | ATP + D-Fructose 6-Phosphate + 1.57906 prot_P47857 → ADP + D-Fructose 1,6-Bisphosphate + H+ | cytoplasm | 2.7.1.11 | Pfkm | -
PFK_EXP_6: Phosphofructokinase | ATP + D-Fructose 6-Phosphate + 1.18556 prot_P12382 + 0.394764 prot_P47857 → ADP + D-Fructose 1,6-Bisphosphate + H+ | cytoplasm | 2.7.1.11 | Pfkl and Pfkm | -
PFK_EXP_7: Phosphofructokinase | ATP + D-Fructose 6-Phosphate + 1.18556 prot_P12382 + 0.394764 prot_P47857 → ADP + D-Fructose 1,6-Bisphosphate + H+ | cytoplasm | 2.7.1.11 | Pfkm and Pfkl | -
PGI_REV: Glucose-6-phosphate isomerase (reversible) | D-Fructose 6-Phosphate + 0.0091453 prot_A0A0U1RQ18 → D-Glucose 6-Phosphate | cytoplasm | 5.3.1.9 | Gpi1 | -
PGMT_REV_EXP_1: Phosphoglucomutase (reversible) | D-Glucose 6-Phosphate + 3.03856 prot_A2CEK3 → D-Glucose 1-Phosphate | cytoplasm | 5.4.2.2, 5.4.2.5, 5.4.2.8 | Pgm1 | -
PGMT_EXP_1: Phosphoglucomutase | D-Glucose 1-Phosphate + 1.92241 prot_A2CEK3 → D-Glucose 6-Phosphate | cytoplasm | 5.4.2.2, 5.4.2.5, 5.4.2.8 | Pgm1 | -
PGMT_REV_EXP_2: Phosphoglucomutase (reversible) | D-Glucose 6-Phosphate + 3.03856 prot_A2CEK3 → D-Glucose 1-Phosphate | cytoplasm | 5.4.2.2, 5.4.2.5, 5.4.2.8 | Pgm2 | -
PGMT_EXP_2: Phosphoglucomutase | D-Glucose 1-Phosphate + 1.92241 prot_A2CEK3 → D-Glucose 6-Phosphate | cytoplasm | 5.4.2.2, 5.4.2.5, 5.4.2.8 | Pgm2 | -
r0355_EXP_2: Glycolysis / Glyconeogenesis EC:2.7.1.1 | Deoxyadenosine Triphosphate + D-Glucose + 18.1358 prot_B4YB29 → Deoxyadenosine Diphosphate + D-Glucose 6-Phosphate + H+ | cytoplasm | 2.7.1.1, 2.7.1.2 | Hk1 | -
r0355_EXP_3: Glycolysis / Glyconeogenesis EC:2.7.1.1 | Deoxyadenosine Triphosphate + D-Glucose + 0.00170162 prot_E9Q9M6 → Deoxyadenosine Diphosphate + D-Glucose 6-Phosphate + H+ | cytoplasm | 2.7.1.1, 2.7.1.2 | Hk2 | -
r0355_EXP_4: Glycolysis / Glyconeogenesis EC:2.7.1.1 | Deoxyadenosine Triphosphate + D-Glucose + 0.0114455 prot_D3Z2E4 → Deoxyadenosine Diphosphate + D-Glucose 6-Phosphate + H+ | cytoplasm | 2.7.1.1, 2.7.1.2 | Hk3 | -
PGK_REV_EXP_2: Phosphoglycerate kinase (reversible) | 3-Phospho-D-Glyceroyl Phosphate + ADP + 455.486 prot_A0A0A6YX61 → 3-Phospho-D-Glycerate + ATP | cytoplasm | 2.7.2.3 | Mia3 | -
PGK_REV_EXP_3: Phosphoglycerate kinase (reversible) | 3-Phospho-D-Glyceroyl Phosphate + ADP + 0.00473193 prot_P09041 → 3-Phospho-D-Glycerate + ATP | cytoplasm | 2.7.2.3 | Pgk2 | -
DPGase_EXP_1: Diphosphoglycerate phosphatase | 2,3-Bisphosphonato-D-Glycerate + H2O + 0.00260226 prot_P15327 → 3-Phospho-D-Glycerate + Orthophosphate | cytoplasm | - | Bpgm | -
DPGase_EXP_2: Diphosphoglycerate phosphatase | 2,3-Bisphosphonato-D-Glycerate + H2O + 0.382393 prot_Q6NWV5 → 3-Phospho-D-Glycerate + Orthophosphate | cytoplasm | - | Pgam1 | -
DPGase_EXP_3: Diphosphoglycerate phosphatase | 2,3-Bisphosphonato-D-Glycerate + H2O + 0.00250234 prot_Q5NCI4 → 3-Phospho-D-Glycerate + Orthophosphate | cytoplasm | - | Pgam2 | -
HEX1_EXP_1: Hexokinase (D-glucose:ATP) | ATP + D-Glucose + 18.1358 prot_B4YB29 → ADP + D-Glucose 6-Phosphate + H+ | cytoplasm | 2.7.1.1, 2.7.1.2 | Hk1 | -
HEX1_EXP_2: Hexokinase (D-glucose:ATP) | ATP + D-Glucose + 0.533934 prot_Q91W97 → ADP + D-Glucose 6-Phosphate + H+ | cytoplasm | 2.7.1.1, 2.7.1.2 | Hkdc1 | -
HEX1_EXP_3: Hexokinase (D-glucose:ATP) | ATP + D-Glucose + 0.0066568 prot_Q6LE83 → ADP + D-Glucose 6-Phosphate + H+ | cytoplasm | 2.7.1.1, 2.7.1.2 | Gck | -
HEX1_EXP_4: Hexokinase (D-glucose:ATP) | ATP + D-Glucose + 0.00170162 prot_E9Q9M6 → ADP + D-Glucose 6-Phosphate + H+ | cytoplasm | 2.7.1.1, 2.7.1.2 | Hk2 | -
HEX1_EXP_5: Hexokinase (D-glucose:ATP) | ATP + D-Glucose + 0.0120294 prot_D3Z2E4 → ADP + D-Glucose 6-Phosphate + H+ | cytoplasm | 2.7.1.1, 2.7.1.2 | Hk3 | -
PDHm_EXP_1: Pyruvate dehydrogenase | CoA [mitochondrion] + NAD+ [mitochondrion] + 0.0915713 prot_A2AWH7 [cytoplasm] + 0.17252 prot_P35487 [cytoplasm] + 0.216973 prot_Q3TIE8 [cytoplasm] + 0.269997 prot_Q8BMF4 [cytoplasm] + 0.154733 prot_Q9D051 [cytoplasm] + Pyruvate [mitochondrion] → Acetyl Coenzyme A [mitochondrion] + CO2 [mitochondrion] + NADH [mitochondrion] | several | 1.2.1.51, 1.2.4.1, 1.8.1.4, 2.3.1.12 | Dld and Pdhx and Pdha2 and Pdhb and Dlat | -
PDHm_EXP_2: Pyruvate dehydrogenase | CoA [mitochondrion] + NAD+ [mitochondrion] + 0.0915713 prot_A2AWH7 [cytoplasm] + 0.171801 prot_P35486 [cytoplasm] + 0.216973 prot_Q3TIE8 [cytoplasm] + 0.269997 prot_Q8BMF4 [cytoplasm] + 0.154733 prot_Q9D051 [cytoplasm] + Pyruvate [mitochondrion] → Acetyl Coenzyme A [mitochondrion] + CO2 [mitochondrion] + NADH [mitochondrion] | several | 1.2.1.51, 1.2.4.1, 1.8.1.4, 2.3.1.12 | Dld and Pdhx and Pdha1 and Pdhb and Dlat | -
PEPCKm_EXP_1: Phosphoenolpyruvate carboxykinase (GTP) | GTP [mitochondrion] + Oxaloacetate [mitochondrion] + 0.0178565 prot_A0PJG3 [cytoplasm] → CO2 [mitochondrion] + GDP [mitochondrion] + Phosphoenolpyruvate [mitochondrion] | several | 4.1.1.32 | Pck2 | -
PEPCKm_EXP_2: Phosphoenolpyruvate carboxykinase (GTP) | GTP [mitochondrion] + Oxaloacetate [mitochondrion] + 0.356883 prot_Q8BSX3 [cytoplasm] → CO2 [mitochondrion] + GDP [mitochondrion] + Phosphoenolpyruvate [mitochondrion] | several | 4.1.1.32 | Pck1 | -
r0354_EXP_1: Glycolysis / Glyconeogenesis EC:2.7.1.1 | D-Glucose + Iinosine-5'-Triphosphate + 0.0066568 prot_Q6LE83 → D-Glucose 6-Phosphate + H+ + Inosine-5'-Diphosphate | cytoplasm | 2.7.1.1 | Gck | -
r0354_EXP_2: Glycolysis / Glyconeogenesis EC:2.7.1.1 | D-Glucose + Iinosine-5'-Triphosphate + 18.1358 prot_B4YB29 → D-Glucose 6-Phosphate + H+ + Inosine-5'-Diphosphate | cytoplasm | 2.7.1.1 | Hk1 | -
r0354_EXP_3: Glycolysis / Glyconeogenesis EC:2.7.1.1 | D-Glucose + Iinosine-5'-Triphosphate + 0.00170162 prot_E9Q9M6 → D-Glucose 6-Phosphate + H+ + Inosine-5'-Diphosphate | cytoplasm | 2.7.1.1 | Hk2 | -
r0354_EXP_4: Glycolysis / Glyconeogenesis EC:2.7.1.1 | D-Glucose + Iinosine-5'-Triphosphate + 0.0120294 prot_D3Z2E4 → D-Glucose 6-Phosphate + H+ + Inosine-5'-Diphosphate | cytoplasm | 2.7.1.1 | Hk3 | -
CBPPer_EXP_1: Carbamoyl phosphate phosphotransferase, endoplasmic reticulum | Carbamoyl Phosphate [endoplasmic_reticulum] + D-Glucose [endoplasmic_reticulum] + H+ [endoplasmic_reticulum] + 0.0160607 prot_P35576 [cytoplasm] → CO2 [endoplasmic_reticulum] + D-Glucose 6-Phosphate [endoplasmic_reticulum] + Ammonium [endoplasmic_reticulum] | several | - | G6pc1 | -
G6PPer_EXP_1: Glucose-6-phosphate phosphatase, edoplasmic reticular | D-Glucose 6-Phosphate [endoplasmic_reticulum] + H2O [endoplasmic_reticulum] + 0.0161433 prot_Q9Z186 [cytoplasm] → D-Glucose [endoplasmic_reticulum] + Orthophosphate [endoplasmic_reticulum] | several | 3.1.3.58, 3.1.3.9 | G6pc2 | -
CBPPer_EXP_2: Carbamoyl phosphate phosphotransferase, endoplasmic reticulum | Carbamoyl Phosphate [endoplasmic_reticulum] + D-Glucose [endoplasmic_reticulum] + H+ [endoplasmic_reticulum] + 0.0161433 prot_Q9Z186 [cytoplasm] → CO2 [endoplasmic_reticulum] + D-Glucose 6-Phosphate [endoplasmic_reticulum] + Ammonium [endoplasmic_reticulum] | several | - | G6pc2 | -
G6PPer_EXP_2: Glucose-6-phosphate phosphatase, edoplasmic reticular | D-Glucose 6-Phosphate [endoplasmic_reticulum] + H2O [endoplasmic_reticulum] + 0.0160607 prot_P35576 [cytoplasm] → D-Glucose [endoplasmic_reticulum] + Orthophosphate [endoplasmic_reticulum] | several | 3.1.3.58, 3.1.3.9 | G6pc1 | -
CBPPer_EXP_3: Carbamoyl phosphate phosphotransferase, endoplasmic reticulum | Carbamoyl Phosphate [endoplasmic_reticulum] + D-Glucose [endoplasmic_reticulum] + H+ [endoplasmic_reticulum] + 0.0153897 prot_Q6NSQ9 [cytoplasm] → CO2 [endoplasmic_reticulum] + D-Glucose 6-Phosphate [endoplasmic_reticulum] + Ammonium [endoplasmic_reticulum] | several | - | G6pc3 | -
G6PPer_EXP_3: Glucose-6-phosphate phosphatase, edoplasmic reticular | D-Glucose 6-Phosphate [endoplasmic_reticulum] + H2O [endoplasmic_reticulum] + 0.0153897 prot_Q6NSQ9 [cytoplasm] → D-Glucose [endoplasmic_reticulum] + Orthophosphate [endoplasmic_reticulum] | several | 3.1.3.58, 3.1.3.9 | G6pc3 | -
r0173_EXP_1: (S)-Lactate:NAD+ oxidoreductase Glycolysis / Gluconeogenesis / Pyruvate metabolism EC:1.1.1.27 | (S)-Lactate [peroxisome] + NAD+ [peroxisome] + 0.0903889 prot_A0A0N4SVV8 [cytoplasm] → H+ [peroxisome] + NADH [peroxisome] + Pyruvate [peroxisome] | several | 1.1.1.27 | Ldhb | -
r0173_REV_EXP_1: (S)-Lactate:NAD+ oxidoreductase Glycolysis / Gluconeogenesis / Pyruvate metabolism EC:1.1.1.27 (reversible) | H+ [peroxisome] + NADH [peroxisome] + 0.0212487 prot_A0A0N4SVV8 [cytoplasm] + Pyruvate [peroxisome] → (S)-Lactate [peroxisome] + NAD+ [peroxisome] | several | 1.1.1.27 | Ldhb | -
r0173_EXP_2: (S)-Lactate:NAD+ oxidoreductase Glycolysis / Gluconeogenesis / Pyruvate metabolism EC:1.1.1.27 | (S)-Lactate [peroxisome] + NAD+ [peroxisome] + 0.094406 prot_A0A1B0GQX5 [cytoplasm] → H+ [peroxisome] + NADH [peroxisome] + Pyruvate [peroxisome] | several | 1.1.1.27 | Ldha | -
r0173_REV_EXP_2: (S)-Lactate:NAD+ oxidoreductase Glycolysis / Gluconeogenesis / Pyruvate metabolism EC:1.1.1.27 (reversible) | H+ [peroxisome] + NADH [peroxisome] + 0.0221931 prot_A0A1B0GQX5 [cytoplasm] + Pyruvate [peroxisome] → (S)-Lactate [peroxisome] + NAD+ [peroxisome] | several | 1.1.1.27 | Ldha | -
r0173_EXP_3: (S)-Lactate:NAD+ oxidoreductase Glycolysis / Gluconeogenesis / Pyruvate metabolism EC:1.1.1.27 | (S)-Lactate [peroxisome] + NAD+ [peroxisome] + 0.107598 prot_D3YVR7 [cytoplasm] → H+ [peroxisome] + NADH [peroxisome] + Pyruvate [peroxisome] | several | 1.1.1.27 | Ldhc | -
r0173_REV_EXP_3: (S)-Lactate:NAD+ oxidoreductase Glycolysis / Gluconeogenesis / Pyruvate metabolism EC:1.1.1.27 (reversible) | H+ [peroxisome] + NADH [peroxisome] + 0.0252944 prot_D3YVR7 [cytoplasm] + Pyruvate [peroxisome] → (S)-Lactate [peroxisome] + NAD+ [peroxisome] | several | 1.1.1.27 | Ldhc | -
r0202: Sn-Glycerol-3-phosphate:NAD+ 2-oxidoreductase Glycerophospholipid metabolism EC:1.1.1.8 | Glycerol 3-Phosphate [peroxisome] + NAD+ [peroxisome] + 0.0250933 prot_E0CXN5 [cytoplasm] → Dihydroxyacetone Phosphate [peroxisome] + H+ [peroxisome] + NADH [peroxisome] | several | 1.1.1.8, 1.1.1.94 | Gpd1 | -
r0202_REV: Sn-Glycerol-3-phosphate:NAD+ 2-oxidoreductase Glycerophospholipid metabolism EC:1.1.1.8 (reversible) | Dihydroxyacetone Phosphate [peroxisome] + H+ [peroxisome] + NADH [peroxisome] + 0.0250933 prot_E0CXN5 [cytoplasm] → Glycerol 3-Phosphate [peroxisome] + NAD+ [peroxisome] | several | 1.1.1.8, 1.1.1.94 | Gpd1 | -

Genes: Aacs, Acss2, Acss1, Rwdd2a, Acyp2, Acyp1, Pklr, Adh1, Adhfe1, Adh4, Adh6b, Ptgr3, Adh5, Adh7, Akr1a1, Aldh3a1, Aldh1a3, Aldh1b1, Aldh7a1, Aldh1a2, Aldh3a2, Aldh3b3, Aldh3b2, Aldh3b1, Aldh1a1, Aldh9a1, Aldh2, Cat, G6pc1, G6pc2, G6pc3, Bpgm, Pgam1, Pgam2, Eno1b, Eno1, Eno3, Eno2, Cyp2e1, Aldoa, Aldoc, Aldob, Fbp1, Fbp2, Gpd2, Gapdh, Gapdh-ps15, Gapdhs, Hk1, Hkdc1, Gck, Hk2, Hk3, Gpi1, Ldhb, Ldha, Ldhal6b, Ldhc, Uevld, Dld, Pdhx, Pdha2, Pdhb, Dlat, Pdha1, Pck1, Pck2, Pfkp, Pfkl, Pfkm, Pgk1, Mia3, Pgk2, Pgm1, Pgm2, Pkm, Tpi1, Gpd1